One subsystem of S52_minglc_871_04-11-2021 (andreas-wagner-uzh/community-assembly-2022), a genome-scale metabolic model of an organism or community that the file does not name: 3 reactions.
The model file names no subsystems; reactions are grouped by the subsystem or pathway that their identifiers have in BiGG, VMH, KEGG or MetaCyc, so a group may be only a fragment of its pathway.

1. dTTP nucleotidohydrolase
   H2O + TTP -> Phosphate + dTDP  (cytosol)

2. dCTP:uridine 5'-phosphotransferase
   uri + dCTP -> ump + dcdp  (cytosol)

3. 5,10-methylenetetrahydrofolate,FADH2:dUMP C-methyltransferase
   5-10-Methylenetetrahydrofolate + dump + fadh2 -> FAD + Tetrahydrofolate + dtmp  (cytosol)

Subsystem: Pyrimidine metabolism